Pathway: Fluorobenzoate degradation - Hydrogenophaga sp. PAMC20947
KEGG pathway hyc00364
Organism: Hydrogenophaga sp. PAMC20947 (Prokaryotes > Bacteria > Betaproteobacteria > Hydrogenophaga)
Derived from the reference map by orthology, which does not show that the pathway is active here.
Class: Metabolism > Xenobiotics biodegradation and metabolism

Reactions:
Bromoxynil => 3,5-Dibromo-4-hydroxybenzamide. Bromoxynil + H2O <=> 3,5-Dibromo-4-hydroxybenzamide (R07780, EC 4.2.1.84). Catalysed by nitrile hydratase subunit alpha: E5678_03420; nitrile hydratase subunit beta: E5678_03415.
5-Fluoromuconolactone => 2-Maleylacetate. 5-Fluoromuconolactone + H2O <=> 2-Maleylacetate + Hydrofluoric acid (R08120, EC 3.1.1.45). Catalysed by carboxymethylenebutenolidase: E5678_07770.
4-Fluoromuconolactone => 2-Maleylacetate. 4-Fluoromuconolactone + H2O <=> 2-Maleylacetate + Hydrofluoric acid (R08121, EC 3.1.1.45). Catalysed by carboxymethylenebutenolidase: E5678_07770.
